Reactions with no subsystem in Komagataella phaffii GS115 (part 31 of 115)
Subsystem of modelPP_Insulin (edkerk/pcSecYeastSpecies), a genome-scale metabolic model of Komagataella phaffii GS115. It holds 18082 reactions and 849 genes.

6231. PAS_chr3_0107_degradation_misfolding_c
   PAS_chr3_0107_misfolding → PAS_chr3_0107_subunit  (cytoplasm)

6232. r_PAS_chr3_0107_subunit_degradation
   614 H2O + 614 ATP + PAS_chr3_0107_subunit → 614 H+ + 614 Phosphate + 22 L-Glutamine + 25 L-Glutamate + 614 ADP + 13 L-Methionine + 42 L-Serine + 25 L-Alanine + 30 L-Aspartate + 30 Glycine + 23 L-Asparagine + 12 L-Arginine + 8 L-Tryptophan + 27 L-Phenylalanine + 39 L-Lysine + 27 L-Tyrosine + 26 L-Threonine + 4 L-Cysteine + 47 L-Leucine + 8 L-Histidine + 28 L-Valine + 24 L-Proline + 14 L-Isoleucine  (cytoplasm)

6233. PAS chr3 0107 OG M1 GLOG Golgi O linked manosylation I sec KTR complex
   2 GDP-D-mannose + PAS_chr3_0107_OG_M1 → 2 GDP + PAS_chr3_0107_OG_M1_GOG_G1  (Golgi)

6234. PAS_chr3_0107_OG_M1_GOG_G1 Mature
   PAS_chr3_0107_OG_M1_GOG_G1 → PAS_chr3_0107_OG_M1_GOG_G1_mature  (Golgi)

6235. PAS_chr3_0124_degradation_misfolding_c
   PAS_chr3_0124_misfolding → PAS_chr3_0124_subunit  (cytoplasm)

6236. r_PAS_chr3_0124_subunit_degradation
   612 H2O + 612 ATP + PAS_chr3_0124_subunit → 612 H+ + 612 Phosphate + 11 L-Glutamine + 26 L-Glutamate + 612 ADP + 10 L-Methionine + 24 L-Serine + 33 L-Alanine + 33 L-Aspartate + 31 Glycine + 21 L-Asparagine + 22 L-Arginine + 5 L-Tryptophan + 19 L-Phenylalanine + 32 L-Lysine + 21 L-Tyrosine + 20 L-Threonine + 8 L-Cysteine + 60 L-Leucine + 9 L-Histidine + 35 L-Valine + 22 L-Proline + 30 L-Isoleucine  (cytoplasm)

6237. PAS chr3 0124 OG M1 M8 GLNG Golgi N linked glycosylation I sec Och1p complex
   2 GDP-D-mannose + PAS_chr3_0124_OG_M1_M8 → 2 GDP + PAS_chr3_0124_OG_M1_M8_GNG_G1  (Golgi)

6238. PAS chr3 0124 OG M1 M8 GLNG Golgi N linked glycosylation II sec MPOLI complex
   3.6 GDP-D-mannose + PAS_chr3_0124_OG_M1_M8_GNG_G1 → 3.6 GDP + PAS_chr3_0124_OG_M1_M8_GNG_G2  (Golgi)

6239. PAS chr3 0124 OG M1 M8 GLNG Golgi N linked glycosylation III sec MPoLII complex
   12 GDP-D-mannose + PAS_chr3_0124_OG_M1_M8_GNG_G2 → 12 GDP + PAS_chr3_0124_OG_M1_M8_GNG_G3  (Golgi)

6240. PAS chr3 0124 OG M1 M8 GLNG Golgi N linked glycosylation II sec Mnn2pA complex
   0.4 GDP-D-mannose + PAS_chr3_0124_OG_M1_M8_GNG_G3 → 0.4 GDP + PAS_chr3_0124_OG_M1_M8_GNG_G4  (Golgi)

6241. PAS chr3 0124 OG M1 M8 GNG G4 GLOG Golgi O linked manosylation I sec KTR complex
   2 GDP-D-mannose + PAS_chr3_0124_OG_M1_M8_GNG_G4 → 2 GDP + PAS_chr3_0124_OG_M1_M8_GNG_G4_GOG_G1  (Golgi)

6242. PAS_chr3_0124_OG_M1_M8_GNG_G4_GOG_G1 Mature
   PAS_chr3_0124_OG_M1_M8_GNG_G4_GOG_G1 → PAS_chr3_0124_OG_M1_M8_GNG_G4_GOG_G1_mature  (Golgi)

6243. PAS chr3 0124 OG M1 M8 GLNG Golgi N linked glycosylation II sec Mnn2pB complex
   0.4 GDP-D-mannose + PAS_chr3_0124_OG_M1_M8_GNG_G3 → 0.4 GDP + PAS_chr3_0124_OG_M1_M8_GNG_G4  (Golgi)

6244. PAS chr3 0124 OG M1 M8 GLNG Golgi N linked glycosylation II sec Mnn2pC complex
   0.4 GDP-D-mannose + PAS_chr3_0124_OG_M1_M8_GNG_G3 → 0.4 GDP + PAS_chr3_0124_OG_M1_M8_GNG_G4  (Golgi)

6245. PAS_chr3_0141 folding into vm
   PAS_chr3_0141_peptide → PAS_chr3_0141_folding  (vacuolar membrane)

6246. PAS_chr3_0141 Misfolding
   PAS_chr3_0141_folding → PAS_chr3_0141_misfolding  (vacuolar membrane)

6247. PAS_chr3_0141 Misfolding
   PAS_chr3_0141_misfolding → PAS_chr3_0141_subunit  (vacuolar membrane)

6248. PAS_chr3_0157 folding into n
   PAS_chr3_0157_peptide → PAS_chr3_0157_folding  (nucleus)

6249. PAS_chr3_0157 Misfolding
   PAS_chr3_0157_folding → PAS_chr3_0157_misfolding  (nucleus)

6250. PAS_chr3_0157 Misfolding
   PAS_chr3_0157_misfolding → PAS_chr3_0157_subunit  (nucleus)

6251. PAS_chr3_0169 folding into m
   PAS_chr3_0169_peptide → PAS_chr3_0169_folding  (mitochondrion)

6252. PAS_chr3_0169 Misfolding
   PAS_chr3_0169_folding → PAS_chr3_0169_misfolding  (mitochondrion)

6253. PAS_chr3_0169 Misfolding
   PAS_chr3_0169_misfolding → PAS_chr3_0169_subunit  (mitochondrion)

6254. PAS_chr3_0176 folding into m
   PAS_chr3_0176_peptide → PAS_chr3_0176_folding  (mitochondrion)

6255. PAS_chr3_0176 Misfolding
   PAS_chr3_0176_folding → PAS_chr3_0176_misfolding  (mitochondrion)

6256. PAS_chr3_0176 Misfolding
   PAS_chr3_0176_misfolding → PAS_chr3_0176_subunit  (mitochondrion)

6257. PAS chr3 0177 ERAD misfold sec Kar2p complex
   7 ATP + 7 H2O + PAS_chr3_0177 → 7 ADP + 7 Phosphate + 7 H+ + PAS_chr3_0177_misf  (endoplasmic reticulum)

6258. PAS_chr3_0177_ERAD2B
   PAS_chr3_0177_misf → PAS_chr3_0177_misf_G1  (endoplasmic reticulum)

6259. PAS_chr3_0177_ER no real function3
   PAS_chr3_0177_misf_G1 → PAS_chr3_0177_misf_G2  (endoplasmic reticulum)

6260. PAS_chr3_0177_ER no real function4
   PAS_chr3_0177_misf_G2 → PAS_chr3_0177_misf_G3  (endoplasmic reticulum)

6261. PAS chr3 0177 GPImisfoldII
   PAS_chr3_0177_misf_G3 → PAS_chr3_0177_misf_G4  (endoplasmic reticulum)

6262. PAS_chr3_0177_Survaliancecplx formation of misfoled protein_Yos9p_Hrd3p_Hrd1p_Usa1p_Der1p
   PAS_chr3_0177_misf_G4 → PAS_chr3_0177_misf_G5  (endoplasmic reticulum)

6263. PAS_chr3_0177_cycle_accumulation
   PAS_chr3_0177_misf → PAS_chr3_0177_misf2  (endoplasmic reticulum)

6264. PAS chr3 0177 cycle accumulation sec acc kar2p complex
   70 ATP + 70 H2O + PAS_chr3_0177_misf2 → 70 ADP + 70 Phosphate + 70 H+ + PAS_chr3_0177_misfolding_acc  (endoplasmic reticulum)

6265. PAS chr3 0177 ERAD sec Dsk2p Rad23p Uba1p complex
   PAS_chr3_0177_misf_G6 → PAS_chr3_0177_misfolding  (cytoplasm)

6266. PAS_chr3_0177_degradation_misfolding_c
   PAS_chr3_0177_misfolding → PAS_chr3_0177_subunit  (cytoplasm)

6267. r_PAS_chr3_0177_subunit_degradation
   353 H2O + 353 ATP + PAS_chr3_0177_subunit → 353 H+ + 353 Phosphate + 8 L-Glutamine + 7 L-Glutamate + 353 ADP + 7 L-Methionine + 19 L-Serine + 30 L-Alanine + 10 L-Aspartate + 28 Glycine + 7 L-Asparagine + 10 L-Arginine + L-Tryptophan + 13 L-Phenylalanine + 22 L-Lysine + 8 L-Tyrosine + 20 L-Threonine + 2 L-Cysteine + 31 L-Leucine + 26 L-Valine + 11 L-Proline + 13 L-Isoleucine  (cytoplasm)

6268. PAS_chr3_0177_s_COPII_normal_ERGL1A_sec_Sec12p_Sar1p_Sec23p_Sec24p_Erv29p_Bet1p_Bos1p_complex Pre budding complex forming for soluble proteins
   H2O + GTP + PAS_chr3_0177 → Phosphate + H+ + GDP + PAS_chr3_0177_COP_coated  (endoplasmic reticulum)

6269. PAS_chr3_0177_s_COPII_normal_ERGL1A_sec_Sec12p_Sar1p_Shl23p_Lst1p_Erv29p_Bet1p_Bos1p_complex Pre budding complex forming for soluble proteins
   H2O + GTP + PAS_chr3_0177 → Phosphate + H+ + GDP + PAS_chr3_0177_COP_coated  (endoplasmic reticulum)

6270. PAS_chr3_0177 Mature
   PAS_chr3_0177 → PAS_chr3_0177_mature  (Golgi)

6271. PAS_chr3_0181 folding into m
   PAS_chr3_0181_peptide → PAS_chr3_0181_folding  (mitochondrion)

6272. PAS_chr3_0181 Misfolding
   PAS_chr3_0181_folding → PAS_chr3_0181_misfolding  (mitochondrion)

6273. PAS_chr3_0181 Misfolding
   PAS_chr3_0181_misfolding → PAS_chr3_0181_subunit  (mitochondrion)

6274. PAS_chr3_0184_degradation_misfolding_c
   PAS_chr3_0184_misfolding → PAS_chr3_0184_subunit  (cytoplasm)

6275. r_PAS_chr3_0184_subunit_degradation
   617 H2O + 617 ATP + PAS_chr3_0184_subunit → 617 H+ + 617 Phosphate + 28 L-Glutamine + 28 L-Glutamate + 617 ADP + 10 L-Methionine + 39 L-Serine + 24 L-Alanine + 26 L-Aspartate + 28 Glycine + 31 L-Asparagine + 14 L-Arginine + 3 L-Tryptophan + 20 L-Phenylalanine + 42 L-Lysine + 28 L-Tyrosine + 23 L-Threonine + 6 L-Cysteine + 32 L-Leucine + 12 L-Histidine + 33 L-Valine + 23 L-Proline + 26 L-Isoleucine  (cytoplasm)

6276. PAS chr3 0184 OG M1 M8 GLNG Golgi N linked glycosylation I sec Och1p complex
   GDP-D-mannose + PAS_chr3_0184_OG_M1_M8 → GDP + PAS_chr3_0184_OG_M1_M8_GNG_G1  (Golgi)

6277. PAS chr3 0184 OG M1 M8 GLNG Golgi N linked glycosylation II sec MPOLI complex
   1.8 GDP-D-mannose + PAS_chr3_0184_OG_M1_M8_GNG_G1 → 1.8 GDP + PAS_chr3_0184_OG_M1_M8_GNG_G2  (Golgi)

6278. PAS chr3 0184 OG M1 M8 GLNG Golgi N linked glycosylation III sec MPoLII complex
   6 GDP-D-mannose + PAS_chr3_0184_OG_M1_M8_GNG_G2 → 6 GDP + PAS_chr3_0184_OG_M1_M8_GNG_G3  (Golgi)

6279. PAS chr3 0184 OG M1 M8 GLNG Golgi N linked glycosylation II sec Mnn2pA complex
   0.2 GDP-D-mannose + PAS_chr3_0184_OG_M1_M8_GNG_G3 → 0.2 GDP + PAS_chr3_0184_OG_M1_M8_GNG_G4  (Golgi)

6280. PAS chr3 0184 OG M1 M8 GNG G4 GLOG Golgi O linked manosylation I sec KTR complex
   2 GDP-D-mannose + PAS_chr3_0184_OG_M1_M8_GNG_G4 → 2 GDP + PAS_chr3_0184_OG_M1_M8_GNG_G4_GOG_G1  (Golgi)

6281. PAS_chr3_0184_OG_M1_M8_GNG_G4_GOG_G1 Mature
   PAS_chr3_0184_OG_M1_M8_GNG_G4_GOG_G1 → PAS_chr3_0184_OG_M1_M8_GNG_G4_GOG_G1_mature  (Golgi)

6282. PAS chr3 0184 OG M1 M8 GLNG Golgi N linked glycosylation II sec Mnn2pB complex
   0.2 GDP-D-mannose + PAS_chr3_0184_OG_M1_M8_GNG_G3 → 0.2 GDP + PAS_chr3_0184_OG_M1_M8_GNG_G4  (Golgi)

6283. PAS chr3 0184 OG M1 M8 GLNG Golgi N linked glycosylation II sec Mnn2pC complex
   0.2 GDP-D-mannose + PAS_chr3_0184_OG_M1_M8_GNG_G3 → 0.2 GDP + PAS_chr3_0184_OG_M1_M8_GNG_G4  (Golgi)

6284. PAS chr3 0198 ERAD misfold sec Kar2p complex
   7 ATP + 7 H2O + PAS_chr3_0198 → 7 ADP + 7 Phosphate + 7 H+ + PAS_chr3_0198_misf  (endoplasmic reticulum)

6285. PAS_chr3_0198_ERAD2B
   PAS_chr3_0198_misf → PAS_chr3_0198_misf_G1  (endoplasmic reticulum)

6286. PAS_chr3_0198_ER no real function3
   PAS_chr3_0198_misf_G1 → PAS_chr3_0198_misf_G2  (endoplasmic reticulum)

6287. PAS_chr3_0198_ER no real function4
   PAS_chr3_0198_misf_G2 → PAS_chr3_0198_misf_G3  (endoplasmic reticulum)

6288. PAS chr3 0198 GPImisfoldII
   PAS_chr3_0198_misf_G3 → PAS_chr3_0198_misf_G4  (endoplasmic reticulum)

6289. PAS chr3 0198 sec Ubc6p Ubc7p Hrd1p Hrd3p Der1p complex
   PAS_chr3_0198_misf_G4 → PAS_chr3_0198_misf_G5  (endoplasmic reticulum)

6290. PAS_chr3_0198_ERADM2_sec_Ubc6p_Ubc7p_Doa10p_complex
   PAS_chr3_0198_misf_G4 → PAS_chr3_0198_misf_G5  (endoplasmic reticulum)

6291. PAS_chr3_0198_cycle_accumulation
   PAS_chr3_0198_misf → PAS_chr3_0198_misf2  (endoplasmic reticulum)

6292. PAS chr3 0198 cycle accumulation sec acc kar2p complex
   70 ATP + 70 H2O + PAS_chr3_0198_misf2 → 70 ADP + 70 Phosphate + 70 H+ + PAS_chr3_0198_misfolding_acc  (endoplasmic reticulum)

6293. PAS chr3 0198 ERAD sec Dsk2p Rad23p Uba1p complex
   PAS_chr3_0198_misf_G6 → PAS_chr3_0198_misfolding  (cytoplasm)

6294. PAS_chr3_0198_degradation_misfolding_c
   PAS_chr3_0198_misfolding → PAS_chr3_0198_subunit  (cytoplasm)

6295. r_PAS_chr3_0198_subunit_degradation
   348 H2O + 348 ATP + PAS_chr3_0198_subunit → 348 H+ + 348 Phosphate + 7 L-Glutamine + 15 L-Glutamate + 348 ADP + 6 L-Methionine + 23 L-Serine + 18 L-Alanine + 12 L-Aspartate + 19 Glycine + 4 L-Asparagine + 12 L-Arginine + 6 L-Tryptophan + 20 L-Phenylalanine + 6 L-Lysine + 10 L-Tyrosine + 18 L-Threonine + 7 L-Cysteine + 24 L-Leucine + 6 L-Histidine + 19 L-Valine + 14 L-Proline + 23 L-Isoleucine  (cytoplasm)

6296. PAS_chr3_0198_COPII_TransM_ERGL1B_sec_Sec12p_Sar1p_Sec23p_Sec24p_Bet1p_Bos1p_complex Pre budding complex forming for soluble proteins
   H2O + GTP + PAS_chr3_0198 → Phosphate + H+ + GDP + PAS_chr3_0198_COP_coated  (endoplasmic reticulum)

6297. PAS_chr3_0198_COPII_TransM_ERGL1B_sec_Sec12p_Sar1p_Shl23p_Lst1p_Bet1p_Bos1p_complex Pre budding complex forming for soluble proteins
   H2O + GTP + PAS_chr3_0198 → Phosphate + H+ + GDP + PAS_chr3_0198_COP_coated  (endoplasmic reticulum)

6298. PAS_chr3_0198 Mature
   PAS_chr3_0198 → PAS_chr3_0198_mature  (Golgi)

6299. PAS chr3 0215 ERAD misfold sec Kar2p complex
   10 ATP + 10 H2O + PAS_chr3_0215 → 10 ADP + 10 Phosphate + 10 H+ + PAS_chr3_0215_misf  (endoplasmic reticulum)

6300. PAS_chr3_0215_ERAD2B
   PAS_chr3_0215_misf → PAS_chr3_0215_misf_G1  (endoplasmic reticulum)

6301. PAS_chr3_0215_ER no real function3
   PAS_chr3_0215_misf_G1 → PAS_chr3_0215_misf_G2  (endoplasmic reticulum)

6302. PAS_chr3_0215_ER no real function4
   PAS_chr3_0215_misf_G2 → PAS_chr3_0215_misf_G3  (endoplasmic reticulum)

6303. PAS chr3 0215 GPImisfoldII
   PAS_chr3_0215_misf_G3 → PAS_chr3_0215_misf_G4  (endoplasmic reticulum)

6304. PAS_chr3_0215_Survaliancecplx formation of misfoled protein_Yos9p_Hrd3p_Hrd1p_Usa1p_Der1p
   PAS_chr3_0215_misf_G4 → PAS_chr3_0215_misf_G5  (endoplasmic reticulum)

6305. PAS_chr3_0215_cycle_accumulation
   PAS_chr3_0215_misf → PAS_chr3_0215_misf2  (endoplasmic reticulum)

6306. PAS chr3 0215 cycle accumulation sec acc kar2p complex
   100 ATP + 100 H2O + PAS_chr3_0215_misf2 → 100 ADP + 100 Phosphate + 100 H+ + PAS_chr3_0215_misfolding_acc  (endoplasmic reticulum)

6307. PAS chr3 0215 ERAD sec Dsk2p Rad23p Uba1p complex
   PAS_chr3_0215_misf_G6 → PAS_chr3_0215_misfolding  (cytoplasm)

6308. PAS_chr3_0215_degradation_misfolding_c
   PAS_chr3_0215_misfolding → PAS_chr3_0215_subunit  (cytoplasm)

6309. r_PAS_chr3_0215_subunit_degradation
   466 H2O + 466 ATP + PAS_chr3_0215_subunit → 466 H+ + 466 Phosphate + 9 L-Glutamine + 26 L-Glutamate + 466 ADP + 8 L-Methionine + 24 L-Serine + 11 L-Alanine + 26 L-Aspartate + 16 Glycine + 22 L-Asparagine + 21 L-Arginine + 9 L-Tryptophan + 27 L-Phenylalanine + 23 L-Lysine + 30 L-Tyrosine + 19 L-Threonine + 8 L-Cysteine + 21 L-Leucine + 11 L-Histidine + 18 L-Valine + 15 L-Proline + 16 L-Isoleucine  (cytoplasm)

6310. PAS_chr3_0215_COPII_TransM_ERGL1B_sec_Sec12p_Sar1p_Sec23p_Sec24p_Bet1p_Bos1p_complex Pre budding complex forming for soluble proteins
   H2O + GTP + PAS_chr3_0215 → Phosphate + H+ + GDP + PAS_chr3_0215_COP_coated  (endoplasmic reticulum)

6311. PAS_chr3_0215_COPII_TransM_ERGL1B_sec_Sec12p_Sar1p_Shl23p_Lst1p_Bet1p_Bos1p_complex Pre budding complex forming for soluble proteins
   H2O + GTP + PAS_chr3_0215 → Phosphate + H+ + GDP + PAS_chr3_0215_COP_coated  (endoplasmic reticulum)

6312. PAS_chr3_0215 Mature
   PAS_chr3_0215 → PAS_chr3_0215_mature  (Golgi)

6313. PAS chr3 0218 ERAD misfold sec Kar2p complex
   12 ATP + 12 H2O + PAS_chr3_0218 → 12 ADP + 12 Phosphate + 12 H+ + PAS_chr3_0218_misf  (endoplasmic reticulum)

6314. PAS_chr3_0218_ERAD2B
   PAS_chr3_0218_misf → PAS_chr3_0218_misf_G1  (endoplasmic reticulum)

6315. PAS_chr3_0218_ER no real function3
   PAS_chr3_0218_misf_G1 → PAS_chr3_0218_misf_G2  (endoplasmic reticulum)

6316. PAS_chr3_0218_ER no real function4
   PAS_chr3_0218_misf_G2 → PAS_chr3_0218_misf_G3  (endoplasmic reticulum)

6317. PAS chr3 0218 GPImisfoldII
   PAS_chr3_0218_misf_G3 → PAS_chr3_0218_misf_G4  (endoplasmic reticulum)

6318. PAS chr3 0218 sec Ubc6p Ubc7p Hrd1p Hrd3p Der1p complex
   PAS_chr3_0218_misf_G4 → PAS_chr3_0218_misf_G5  (endoplasmic reticulum)

6319. PAS_chr3_0218_ERADM2_sec_Ubc6p_Ubc7p_Doa10p_complex
   PAS_chr3_0218_misf_G4 → PAS_chr3_0218_misf_G5  (endoplasmic reticulum)

6320. PAS_chr3_0218_cycle_accumulation
   PAS_chr3_0218_misf → PAS_chr3_0218_misf2  (endoplasmic reticulum)

6321. PAS chr3 0218 cycle accumulation sec acc kar2p complex
   120 ATP + 120 H2O + PAS_chr3_0218_misf2 → 120 ADP + 120 Phosphate + 120 H+ + PAS_chr3_0218_misfolding_acc  (endoplasmic reticulum)

6322. PAS chr3 0218 ERAD sec Dsk2p Rad23p Uba1p complex
   PAS_chr3_0218_misf_G6 → PAS_chr3_0218_misfolding  (cytoplasm)

6323. PAS_chr3_0218_degradation_misfolding_c
   PAS_chr3_0218_misfolding → PAS_chr3_0218_subunit  (cytoplasm)

6324. r_PAS_chr3_0218_subunit_degradation
   598 H2O + 598 ATP + PAS_chr3_0218_subunit → 598 H+ + 598 Phosphate + 14 L-Glutamine + 23 L-Glutamate + 598 ADP + 6 L-Methionine + 31 L-Serine + 15 L-Alanine + 17 L-Aspartate + 27 Glycine + 21 L-Asparagine + 28 L-Arginine + 5 L-Tryptophan + 26 L-Phenylalanine + 31 L-Lysine + 22 L-Tyrosine + 26 L-Threonine + 5 L-Cysteine + 49 L-Leucine + 17 L-Histidine + 34 L-Valine + 27 L-Proline + 37 L-Isoleucine  (cytoplasm)

6325. PAS_chr3_0218_COPII_TransM_ERGL1B_sec_Sec12p_Sar1p_Sec23p_Sec24p_Bet1p_Bos1p_complex Pre budding complex forming for soluble proteins
   H2O + GTP + PAS_chr3_0218 → Phosphate + H+ + GDP + PAS_chr3_0218_COP_coated  (endoplasmic reticulum)

6326. PAS_chr3_0218_COPII_TransM_ERGL1B_sec_Sec12p_Sar1p_Shl23p_Lst1p_Bet1p_Bos1p_complex Pre budding complex forming for soluble proteins
   H2O + GTP + PAS_chr3_0218 → Phosphate + H+ + GDP + PAS_chr3_0218_COP_coated  (endoplasmic reticulum)

6327. PAS_chr3_0218 Mature
   PAS_chr3_0218 → PAS_chr3_0218_mature  (Golgi)

6328. PAS_chr3_0222_degradation_misfolding_c
   PAS_chr3_0222_misfolding → PAS_chr3_0222_subunit  (cytoplasm)

6329. r_PAS_chr3_0222_subunit_degradation
   270 H2O + 270 ATP + PAS_chr3_0222_subunit → 270 H+ + 270 Phosphate + 7 L-Glutamine + 8 L-Glutamate + 270 ADP + 4 L-Methionine + 15 L-Serine + 16 L-Alanine + 2 L-Aspartate + 9 Glycine + 8 L-Asparagine + 7 L-Arginine + 7 L-Tryptophan + 12 L-Phenylalanine + 10 L-Lysine + 16 L-Tyrosine + 17 L-Threonine + L-Cysteine + 24 L-Leucine + L-Histidine + 22 L-Valine + 11 L-Proline + 12 L-Isoleucine  (cytoplasm)

6330. PAS chr3 0222 OG M1 GLOG Golgi O linked manosylation I sec KTR complex
   2 GDP-D-mannose + PAS_chr3_0222_OG_M1 → 2 GDP + PAS_chr3_0222_OG_M1_GOG_G1  (Golgi)

6331. PAS_chr3_0222_OG_M1_GOG_G1 Mature
   PAS_chr3_0222_OG_M1_GOG_G1 → PAS_chr3_0222_OG_M1_GOG_G1_mature  (Golgi)

6332. PAS_chr3_0225 folding into p
   PAS_chr3_0225_peptide → PAS_chr3_0225_folding  (peroxisome)

6333. PAS_chr3_0225 Misfolding
   PAS_chr3_0225_folding → PAS_chr3_0225_misfolding  (peroxisome)

6334. PAS_chr3_0225 Misfolding
   PAS_chr3_0225_misfolding → PAS_chr3_0225_subunit  (peroxisome)

6335. PAS_chr3_0226 folding into vm
   PAS_chr3_0226_peptide → PAS_chr3_0226_folding  (vacuolar membrane)

6336. PAS_chr3_0226 Misfolding
   PAS_chr3_0226_folding → PAS_chr3_0226_misfolding  (vacuolar membrane)

6337. PAS_chr3_0226 Misfolding
   PAS_chr3_0226_misfolding → PAS_chr3_0226_subunit  (vacuolar membrane)

6338. PAS chr3 0236 ERAD misfold sec Kar2p complex
   8 ATP + 8 H2O + PAS_chr3_0236 → 8 ADP + 8 Phosphate + 8 H+ + PAS_chr3_0236_misf  (endoplasmic reticulum)

6339. PAS_chr3_0236_ERAD2B
   PAS_chr3_0236_misf → PAS_chr3_0236_misf_G1  (endoplasmic reticulum)

6340. PAS_chr3_0236_ER no real function3
   PAS_chr3_0236_misf_G1 → PAS_chr3_0236_misf_G2  (endoplasmic reticulum)

6341. PAS_chr3_0236_ER no real function4
   PAS_chr3_0236_misf_G2 → PAS_chr3_0236_misf_G3  (endoplasmic reticulum)

6342. PAS chr3 0236 GPImisfoldII
   PAS_chr3_0236_misf_G3 → PAS_chr3_0236_misf_G4  (endoplasmic reticulum)

6343. PAS chr3 0236 sec Ubc6p Ubc7p Hrd1p Hrd3p Der1p complex
   PAS_chr3_0236_misf_G4 → PAS_chr3_0236_misf_G5  (endoplasmic reticulum)

6344. PAS_chr3_0236_ERADM2_sec_Ubc6p_Ubc7p_Doa10p_complex
   PAS_chr3_0236_misf_G4 → PAS_chr3_0236_misf_G5  (endoplasmic reticulum)

6345. PAS_chr3_0236_cycle_accumulation
   PAS_chr3_0236_misf → PAS_chr3_0236_misf2  (endoplasmic reticulum)

6346. PAS chr3 0236 cycle accumulation sec acc kar2p complex
   80 ATP + 80 H2O + PAS_chr3_0236_misf2 → 80 ADP + 80 Phosphate + 80 H+ + PAS_chr3_0236_misfolding_acc  (endoplasmic reticulum)

6347. PAS chr3 0236 ERAD sec Dsk2p Rad23p Uba1p complex
   PAS_chr3_0236_misf_G6 → PAS_chr3_0236_misfolding  (cytoplasm)

6348. PAS_chr3_0236_degradation_misfolding_c
   PAS_chr3_0236_misfolding → PAS_chr3_0236_subunit  (cytoplasm)

6349. r_PAS_chr3_0236_subunit_degradation
   401 H2O + 401 ATP + PAS_chr3_0236_subunit → 401 H+ + 401 Phosphate + 9 L-Glutamine + 10 L-Glutamate + 401 ADP + 4 L-Methionine + 12 L-Serine + 24 L-Alanine + 7 L-Aspartate + 20 Glycine + 8 L-Asparagine + 12 L-Arginine + 8 L-Tryptophan + 26 L-Phenylalanine + 15 L-Lysine + 22 L-Tyrosine + 25 L-Threonine + 3 L-Cysteine + 41 L-Leucine + 10 L-Histidine + 22 L-Valine + 10 L-Proline + 22 L-Isoleucine  (cytoplasm)

6350. PAS_chr3_0236_COPII_TransM_ERGL1B_sec_Sec12p_Sar1p_Sec23p_Sec24p_Bet1p_Bos1p_complex Pre budding complex forming for soluble proteins
   H2O + GTP + PAS_chr3_0236 → Phosphate + H+ + GDP + PAS_chr3_0236_COP_coated  (endoplasmic reticulum)

6351. PAS_chr3_0236_COPII_TransM_ERGL1B_sec_Sec12p_Sar1p_Shl23p_Lst1p_Bet1p_Bos1p_complex Pre budding complex forming for soluble proteins
   H2O + GTP + PAS_chr3_0236 → Phosphate + H+ + GDP + PAS_chr3_0236_COP_coated  (endoplasmic reticulum)

6352. PAS_chr3_0236 Mature
   PAS_chr3_0236 → PAS_chr3_0236_mature  (Golgi)

6353. PAS_chr3_0244 folding into n
   PAS_chr3_0244_peptide → PAS_chr3_0244_folding  (nucleus)

6354. PAS_chr3_0244 Misfolding
   PAS_chr3_0244_folding → PAS_chr3_0244_misfolding  (nucleus)

6355. PAS_chr3_0244 Misfolding
   PAS_chr3_0244_misfolding → PAS_chr3_0244_subunit  (nucleus)

6356. PAS_chr3_0252_degradation_misfolding_c
   PAS_chr3_0252_misfolding → PAS_chr3_0252_subunit  (cytoplasm)

6357. r_PAS_chr3_0252_subunit_degradation
   565 H2O + 565 ATP + PAS_chr3_0252_subunit → 565 H+ + 565 Phosphate + 11 L-Glutamine + 18 L-Glutamate + 565 ADP + 9 L-Methionine + 27 L-Serine + 18 L-Alanine + 24 L-Aspartate + 34 Glycine + 27 L-Asparagine + 19 L-Arginine + 7 L-Tryptophan + 21 L-Phenylalanine + 22 L-Lysine + 22 L-Tyrosine + 24 L-Threonine + 4 L-Cysteine + 56 L-Leucine + 16 L-Histidine + 32 L-Valine + 15 L-Proline + 30 L-Isoleucine  (cytoplasm)

6358. PAS chr3 0252 M8 GLNG Golgi N linked glycosylation I sec Och1p complex
   GDP-D-mannose + PAS_chr3_0252_M8 → GDP + PAS_chr3_0252_M8_GNG_G1  (Golgi)

6359. PAS chr3 0252 M8 GLNG Golgi N linked glycosylation II sec MPOLI complex
   1.8 GDP-D-mannose + PAS_chr3_0252_M8_GNG_G1 → 1.8 GDP + PAS_chr3_0252_M8_GNG_G2  (Golgi)

6360. PAS chr3 0252 M8 GLNG Golgi N linked glycosylation III sec MPoLII complex
   6 GDP-D-mannose + PAS_chr3_0252_M8_GNG_G2 → 6 GDP + PAS_chr3_0252_M8_GNG_G3  (Golgi)

6361. PAS chr3 0252 M8 GLNG Golgi N linked glycosylation II sec Mnn2pA complex
   0.2 GDP-D-mannose + PAS_chr3_0252_M8_GNG_G3 → 0.2 GDP + PAS_chr3_0252_M8_GNG_G4  (Golgi)

6362. PAS_chr3_0252_M8_GNG_G4 Mature
   PAS_chr3_0252_M8_GNG_G4 → PAS_chr3_0252_M8_GNG_G4_mature  (Golgi)

6363. PAS chr3 0252 M8 GLNG Golgi N linked glycosylation II sec Mnn2pB complex
   0.2 GDP-D-mannose + PAS_chr3_0252_M8_GNG_G3 → 0.2 GDP + PAS_chr3_0252_M8_GNG_G4  (Golgi)

6364. PAS chr3 0252 M8 GLNG Golgi N linked glycosylation II sec Mnn2pC complex
   0.2 GDP-D-mannose + PAS_chr3_0252_M8_GNG_G3 → 0.2 GDP + PAS_chr3_0252_M8_GNG_G4  (Golgi)

6365. PAS_chr3_0255 folding into m
   PAS_chr3_0255_peptide → PAS_chr3_0255_folding  (mitochondrion)

6366. PAS_chr3_0255 Misfolding
   PAS_chr3_0255_folding → PAS_chr3_0255_misfolding  (mitochondrion)

6367. PAS_chr3_0255 Misfolding
   PAS_chr3_0255_misfolding → PAS_chr3_0255_subunit  (mitochondrion)

6368. PAS_chr3_0264 folding into m
   PAS_chr3_0264_peptide → PAS_chr3_0264_folding  (mitochondrion)

6369. PAS_chr3_0264 Misfolding
   PAS_chr3_0264_folding → PAS_chr3_0264_misfolding  (mitochondrion)

6370. PAS_chr3_0264 Misfolding
   PAS_chr3_0264_misfolding → PAS_chr3_0264_subunit  (mitochondrion)

6371. PAS chr3 0271 ERAD misfold sec Kar2p complex
   14 ATP + 14 H2O + PAS_chr3_0271 → 14 ADP + 14 Phosphate + 14 H+ + PAS_chr3_0271_misf  (endoplasmic reticulum)

6372. PAS_chr3_0271_ERAD2B
   PAS_chr3_0271_misf → PAS_chr3_0271_misf_G1  (endoplasmic reticulum)

6373. PAS_chr3_0271_ER no real function3
   PAS_chr3_0271_misf_G1 → PAS_chr3_0271_misf_G2  (endoplasmic reticulum)

6374. PAS_chr3_0271_ER no real function4
   PAS_chr3_0271_misf_G2 → PAS_chr3_0271_misf_G3  (endoplasmic reticulum)

6375. PAS chr3 0271 GPImisfoldII
   PAS_chr3_0271_misf_G3 → PAS_chr3_0271_misf_G4  (endoplasmic reticulum)

6376. PAS chr3 0271 sec Ubc6p Ubc7p Hrd1p Hrd3p Der1p complex
   PAS_chr3_0271_misf_G4 → PAS_chr3_0271_misf_G5  (endoplasmic reticulum)

6377. PAS_chr3_0271_ERADM2_sec_Ubc6p_Ubc7p_Doa10p_complex
   PAS_chr3_0271_misf_G4 → PAS_chr3_0271_misf_G5  (endoplasmic reticulum)

6378. PAS_chr3_0271_cycle_accumulation
   PAS_chr3_0271_misf → PAS_chr3_0271_misf2  (endoplasmic reticulum)

6379. PAS chr3 0271 cycle accumulation sec acc kar2p complex
   140 ATP + 140 H2O + PAS_chr3_0271_misf2 → 140 ADP + 140 Phosphate + 140 H+ + PAS_chr3_0271_misfolding_acc  (endoplasmic reticulum)

6380. PAS chr3 0271 ERAD sec Dsk2p Rad23p Uba1p complex
   PAS_chr3_0271_misf_G6 → PAS_chr3_0271_misfolding  (cytoplasm)

6381. PAS_chr3_0271_degradation_misfolding_c
   PAS_chr3_0271_misfolding → PAS_chr3_0271_subunit  (cytoplasm)

6382. r_PAS_chr3_0271_subunit_degradation
   703 H2O + 703 ATP + PAS_chr3_0271_subunit → 703 H+ + 703 Phosphate + 16 L-Glutamine + 24 L-Glutamate + 703 ADP + 10 L-Methionine + 39 L-Serine + 30 L-Alanine + 21 L-Aspartate + 29 Glycine + 24 L-Asparagine + 21 L-Arginine + 13 L-Tryptophan + 38 L-Phenylalanine + 47 L-Lysine + 28 L-Tyrosine + 35 L-Threonine + 5 L-Cysteine + 58 L-Leucine + 8 L-Histidine + 30 L-Valine + 21 L-Proline + 45 L-Isoleucine  (cytoplasm)

6383. PAS_chr3_0271_COPII_TransM_ERGL1B_sec_Sec12p_Sar1p_Sec23p_Sec24p_Bet1p_Bos1p_complex Pre budding complex forming for soluble proteins
   H2O + GTP + PAS_chr3_0271 → Phosphate + H+ + GDP + PAS_chr3_0271_COP_coated  (endoplasmic reticulum)

6384. PAS_chr3_0271_COPII_TransM_ERGL1B_sec_Sec12p_Sar1p_Shl23p_Lst1p_Bet1p_Bos1p_complex Pre budding complex forming for soluble proteins
   H2O + GTP + PAS_chr3_0271 → Phosphate + H+ + GDP + PAS_chr3_0271_COP_coated  (endoplasmic reticulum)

6385. PAS_chr3_0271 Mature
   PAS_chr3_0271 → PAS_chr3_0271_mature  (Golgi)

6386. PAS chr3 0282 ERAD misfold sec Kar2p complex
   17 ATP + 17 H2O + PAS_chr3_0282 → 17 ADP + 17 Phosphate + 17 H+ + PAS_chr3_0282_misf  (endoplasmic reticulum)

6387. PAS_chr3_0282_ERAD2B
   PAS_chr3_0282_misf → PAS_chr3_0282_misf_G1  (endoplasmic reticulum)

6388. PAS_chr3_0282_ER no real function3
   PAS_chr3_0282_misf_G1 → PAS_chr3_0282_misf_G2  (endoplasmic reticulum)

6389. PAS_chr3_0282_ER no real function4
   PAS_chr3_0282_misf_G2 → PAS_chr3_0282_misf_G3  (endoplasmic reticulum)

6390. PAS chr3 0282 GPImisfoldII
   PAS_chr3_0282_misf_G3 → PAS_chr3_0282_misf_G4  (endoplasmic reticulum)

6391. PAS_chr3_0282_Survaliancecplx formation of misfoled protein_Yos9p_Hrd3p_Hrd1p_Usa1p_Der1p
   PAS_chr3_0282_misf_G4 → PAS_chr3_0282_misf_G5  (endoplasmic reticulum)

6392. PAS_chr3_0282_cycle_accumulation
   PAS_chr3_0282_misf → PAS_chr3_0282_misf2  (endoplasmic reticulum)

6393. PAS chr3 0282 cycle accumulation sec acc kar2p complex
   170 ATP + 170 H2O + PAS_chr3_0282_misf2 → 170 ADP + 170 Phosphate + 170 H+ + PAS_chr3_0282_misfolding_acc  (endoplasmic reticulum)

6394. PAS chr3 0282 ERAD sec Dsk2p Rad23p Uba1p complex
   PAS_chr3_0282_misf_G6 → PAS_chr3_0282_misfolding  (cytoplasm)

6395. PAS_chr3_0282_degradation_misfolding_c
   PAS_chr3_0282_misfolding → PAS_chr3_0282_subunit  (cytoplasm)

6396. r_PAS_chr3_0282_subunit_degradation
   848 H2O + 848 ATP + PAS_chr3_0282_subunit → 848 H+ + 848 Phosphate + 17 L-Glutamine + 23 L-Glutamate + 848 ADP + 24 L-Methionine + 57 L-Serine + 58 L-Alanine + 19 L-Aspartate + 57 Glycine + 18 L-Asparagine + 13 L-Arginine + 15 L-Tryptophan + 38 L-Phenylalanine + 25 L-Lysine + 32 L-Tyrosine + 48 L-Threonine + 12 L-Cysteine + 69 L-Leucine + 13 L-Histidine + 46 L-Valine + 20 L-Proline + 50 L-Isoleucine  (cytoplasm)

6397. PAS_chr3_0282_COPII_TransM_ERGL1B_sec_Sec12p_Sar1p_Sec23p_Sec24p_Bet1p_Bos1p_complex Pre budding complex forming for soluble proteins
   H2O + GTP + PAS_chr3_0282 → Phosphate + H+ + GDP + PAS_chr3_0282_COP_coated  (endoplasmic reticulum)

6398. PAS_chr3_0282_COPII_TransM_ERGL1B_sec_Sec12p_Sar1p_Shl23p_Lst1p_Bet1p_Bos1p_complex Pre budding complex forming for soluble proteins
   H2O + GTP + PAS_chr3_0282 → Phosphate + H+ + GDP + PAS_chr3_0282_COP_coated  (endoplasmic reticulum)

6399. PAS_chr3_0282 Mature
   PAS_chr3_0282 → PAS_chr3_0282_mature  (Golgi)

6400. PAS chr3 0291 GPI G6 ERAD sec Dsk2p Rad23p Uba1p complex
   PAS_chr3_0291_GPI_G6_misf_G6 → PAS_chr3_0291_misfolding  (cytoplasm)

6401. PAS_chr3_0291_degradation_misfolding_c
   PAS_chr3_0291_misfolding → PAS_chr3_0291_subunit  (cytoplasm)

6402. r_PAS_chr3_0291_subunit_degradation
   474 H2O + 474 ATP + PAS_chr3_0291_subunit → 474 H+ + 474 Phosphate + 11 L-Glutamine + 6 L-Glutamate + 474 ADP + 14 L-Methionine + 23 L-Serine + 31 L-Alanine + 16 L-Aspartate + 30 Glycine + 13 L-Asparagine + 18 L-Arginine + 11 L-Tryptophan + 17 L-Phenylalanine + 20 L-Lysine + 16 L-Tyrosine + 20 L-Threonine + 6 L-Cysteine + 48 L-Leucine + 5 L-Histidine + 21 L-Valine + 17 L-Proline + 23 L-Isoleucine  (cytoplasm)

6403. PAS_chr3_0291_GPI_G6 Mature
   PAS_chr3_0291_GPI_G6 → PAS_chr3_0291_GPI_G6_mature  (Golgi)

6404. PAS_chr3_0295 folding into vm
   PAS_chr3_0295_peptide → PAS_chr3_0295_folding  (vacuolar membrane)

6405. PAS_chr3_0295 Misfolding
   PAS_chr3_0295_folding → PAS_chr3_0295_misfolding  (vacuolar membrane)

6406. PAS_chr3_0295 Misfolding
   PAS_chr3_0295_misfolding → PAS_chr3_0295_subunit  (vacuolar membrane)

6407. PAS chr3 0305 ERAD misfold sec Kar2p complex
   8 ATP + 8 H2O + PAS_chr3_0305 → 8 ADP + 8 Phosphate + 8 H+ + PAS_chr3_0305_misf  (endoplasmic reticulum)

6408. PAS_chr3_0305_ERAD2B
   PAS_chr3_0305_misf → PAS_chr3_0305_misf_G1  (endoplasmic reticulum)

6409. PAS_chr3_0305_ER no real function3
   PAS_chr3_0305_misf_G1 → PAS_chr3_0305_misf_G2  (endoplasmic reticulum)

6410. PAS_chr3_0305_ER no real function4
   PAS_chr3_0305_misf_G2 → PAS_chr3_0305_misf_G3  (endoplasmic reticulum)

6411. PAS chr3 0305 GPImisfoldII
   PAS_chr3_0305_misf_G3 → PAS_chr3_0305_misf_G4  (endoplasmic reticulum)

6412. PAS_chr3_0305_Survaliancecplx formation of misfoled protein_Yos9p_Hrd3p_Hrd1p_Usa1p_Der1p
   PAS_chr3_0305_misf_G4 → PAS_chr3_0305_misf_G5  (endoplasmic reticulum)

6413. PAS_chr3_0305_cycle_accumulation
   PAS_chr3_0305_misf → PAS_chr3_0305_misf2  (endoplasmic reticulum)

6414. PAS chr3 0305 cycle accumulation sec acc kar2p complex
   80 ATP + 80 H2O + PAS_chr3_0305_misf2 → 80 ADP + 80 Phosphate + 80 H+ + PAS_chr3_0305_misfolding_acc  (endoplasmic reticulum)

6415. PAS chr3 0305 ERAD sec Dsk2p Rad23p Uba1p complex
   PAS_chr3_0305_misf_G6 → PAS_chr3_0305_misfolding  (cytoplasm)

6416. PAS_chr3_0305_degradation_misfolding_c
   PAS_chr3_0305_misfolding → PAS_chr3_0305_subunit  (cytoplasm)

6417. r_PAS_chr3_0305_subunit_degradation
   405 H2O + 405 ATP + PAS_chr3_0305_subunit → 405 H+ + 405 Phosphate + 8 L-Glutamine + 10 L-Glutamate + 405 ADP + 8 L-Methionine + 20 L-Serine + 17 L-Alanine + 21 L-Aspartate + 16 Glycine + 15 L-Asparagine + 14 L-Arginine + 6 L-Tryptophan + 16 L-Phenylalanine + 25 L-Lysine + 14 L-Tyrosine + 15 L-Threonine + 3 L-Cysteine + 42 L-Leucine + 10 L-Histidine + 25 L-Valine + 11 L-Proline + 17 L-Isoleucine  (cytoplasm)

6418. PAS_chr3_0305_s_COPII_normal_ERGL1A_sec_Sec12p_Sar1p_Sec23p_Sec24p_Erv29p_Bet1p_Bos1p_complex Pre budding complex forming for soluble proteins
   H2O + GTP + PAS_chr3_0305 → Phosphate + H+ + GDP + PAS_chr3_0305_COP_coated  (endoplasmic reticulum)

6419. PAS_chr3_0305_s_COPII_normal_ERGL1A_sec_Sec12p_Sar1p_Shl23p_Lst1p_Erv29p_Bet1p_Bos1p_complex Pre budding complex forming for soluble proteins
   H2O + GTP + PAS_chr3_0305 → Phosphate + H+ + GDP + PAS_chr3_0305_COP_coated  (endoplasmic reticulum)

6420. PAS_chr3_0305 Mature
   PAS_chr3_0305 → PAS_chr3_0305_mature  (Golgi)

6421. PAS_chr3_0305_mature_GLER3_final demand
   PAS_chr3_0305_mature → PAS_chr3_0305_folding  (endoplasmic reticulum)

6422. PAS chr3 0306 GPI G6 ERAD sec Dsk2p Rad23p Uba1p complex
   PAS_chr3_0306_GPI_G6_misf_G6 → PAS_chr3_0306_misfolding  (cytoplasm)

6423. PAS_chr3_0306_degradation_misfolding_c
   PAS_chr3_0306_misfolding → PAS_chr3_0306_subunit  (cytoplasm)

6424. r_PAS_chr3_0306_subunit_degradation
   750 H2O + 750 ATP + PAS_chr3_0306_subunit → 750 H+ + 750 Phosphate + 11 L-Glutamine + 38 L-Glutamate + 750 ADP + 14 L-Methionine + 49 L-Serine + 33 L-Alanine + 36 L-Aspartate + 31 Glycine + 36 L-Asparagine + 29 L-Arginine + 6 L-Tryptophan + 26 L-Phenylalanine + 33 L-Lysine + 34 L-Tyrosine + 33 L-Threonine + 17 L-Cysteine + 43 L-Leucine + 7 L-Histidine + 36 L-Valine + 30 L-Proline + 36 L-Isoleucine  (cytoplasm)

6425. PAS_chr3_0306_GPI_G6 Mature
   PAS_chr3_0306_GPI_G6 → PAS_chr3_0306_GPI_G6_mature  (Golgi)

6426. PAS_chr3_0317_degradation_misfolding_c
   PAS_chr3_0317_misfolding → PAS_chr3_0317_subunit  (cytoplasm)

6427. r_PAS_chr3_0317_subunit_degradation
   574 H2O + 574 ATP + PAS_chr3_0317_subunit → 574 H+ + 574 Phosphate + 12 L-Glutamine + 32 L-Glutamate + 574 ADP + 10 L-Methionine + 27 L-Serine + 22 L-Alanine + 31 L-Aspartate + 20 Glycine + 17 L-Asparagine + 20 L-Arginine + 3 L-Tryptophan + 23 L-Phenylalanine + 30 L-Lysine + 19 L-Tyrosine + 23 L-Threonine + 10 L-Cysteine + 54 L-Leucine + 12 L-Histidine + 29 L-Valine + 19 L-Proline + 30 L-Isoleucine  (cytoplasm)

6428. PAS chr3 0317 OG M1 GLOG Golgi O linked manosylation I sec KTR complex
   4 GDP-D-mannose + PAS_chr3_0317_OG_M1 → 4 GDP + PAS_chr3_0317_OG_M1_GOG_G1  (Golgi)

6429. PAS_chr3_0317_OG_M1_GOG_G1 Mature
   PAS_chr3_0317_OG_M1_GOG_G1 → PAS_chr3_0317_OG_M1_GOG_G1_mature  (Golgi)

6430. PAS_chr3_0317_OG_M1_GOG_G1_mature_GLER3_final demand
   PAS_chr3_0317_mature → PAS_chr3_0317_folding  (endoplasmic reticulum)

6431. PAS_chr3_0357_degradation_misfolding_c
   PAS_chr3_0357_misfolding → PAS_chr3_0357_subunit  (cytoplasm)

6432. r_PAS_chr3_0357_subunit_degradation
   634 H2O + 634 ATP + PAS_chr3_0357_subunit → 634 H+ + 634 Phosphate + 12 L-Glutamine + 21 L-Glutamate + 634 ADP + 10 L-Methionine + 31 L-Serine + 35 L-Alanine + 22 L-Aspartate + 35 Glycine + 27 L-Asparagine + 26 L-Arginine + 11 L-Tryptophan + 28 L-Phenylalanine + 24 L-Lysine + 18 L-Tyrosine + 27 L-Threonine + 7 L-Cysteine + 54 L-Leucine + 10 L-Histidine + 30 L-Valine + 27 L-Proline + 34 L-Isoleucine  (cytoplasm)

6433. PAS chr3 0357 M8 GLNG Golgi N linked glycosylation I sec Och1p complex
   2 GDP-D-mannose + PAS_chr3_0357_M8 → 2 GDP + PAS_chr3_0357_M8_GNG_G1  (Golgi)

6434. PAS chr3 0357 M8 GLNG Golgi N linked glycosylation II sec MPOLI complex
   3.6 GDP-D-mannose + PAS_chr3_0357_M8_GNG_G1 → 3.6 GDP + PAS_chr3_0357_M8_GNG_G2  (Golgi)

6435. PAS chr3 0357 M8 GLNG Golgi N linked glycosylation III sec MPoLII complex
   12 GDP-D-mannose + PAS_chr3_0357_M8_GNG_G2 → 12 GDP + PAS_chr3_0357_M8_GNG_G3  (Golgi)

6436. PAS chr3 0357 M8 GLNG Golgi N linked glycosylation II sec Mnn2pA complex
   0.4 GDP-D-mannose + PAS_chr3_0357_M8_GNG_G3 → 0.4 GDP + PAS_chr3_0357_M8_GNG_G4  (Golgi)

6437. PAS_chr3_0357_M8_GNG_G4 Mature
   PAS_chr3_0357_M8_GNG_G4 → PAS_chr3_0357_M8_GNG_G4_mature  (Golgi)

6438. PAS chr3 0357 M8 GLNG Golgi N linked glycosylation II sec Mnn2pB complex
   0.4 GDP-D-mannose + PAS_chr3_0357_M8_GNG_G3 → 0.4 GDP + PAS_chr3_0357_M8_GNG_G4  (Golgi)

6439. PAS chr3 0357 M8 GLNG Golgi N linked glycosylation II sec Mnn2pC complex
   0.4 GDP-D-mannose + PAS_chr3_0357_M8_GNG_G3 → 0.4 GDP + PAS_chr3_0357_M8_GNG_G4  (Golgi)

6440. PAS_chr3_0365 folding into m
   PAS_chr3_0365_peptide → PAS_chr3_0365_folding  (mitochondrion)

6441. PAS_chr3_0365 Misfolding
   PAS_chr3_0365_folding → PAS_chr3_0365_misfolding  (mitochondrion)

6442. PAS_chr3_0365 Misfolding
   PAS_chr3_0365_misfolding → PAS_chr3_0365_subunit  (mitochondrion)

6443. PAS_chr3_0368_degradation_misfolding_c
   PAS_chr3_0368_misfolding → PAS_chr3_0368_subunit  (cytoplasm)

6444. r_PAS_chr3_0368_subunit_degradation
   1554 H2O + 1554 ATP + PAS_chr3_0368_subunit → 1554 H+ + 1554 Phosphate + 39 L-Glutamine + 78 L-Glutamate + 1554 ADP + 33 L-Methionine + 90 L-Serine + 79 L-Alanine + 61 L-Aspartate + 68 Glycine + 41 L-Asparagine + 38 L-Arginine + 15 L-Tryptophan + 66 L-Phenylalanine + 81 L-Lysine + 36 L-Tyrosine + 66 L-Threonine + 20 L-Cysteine + 126 L-Leucine + 27 L-Histidine + 80 L-Valine + 64 L-Proline + 89 L-Isoleucine  (cytoplasm)

6445. PAS chr3 0368 OG M1 M8 GLNG Golgi N linked glycosylation I sec Och1p complex
   2 GDP-D-mannose + PAS_chr3_0368_OG_M1_M8 → 2 GDP + PAS_chr3_0368_OG_M1_M8_GNG_G1  (Golgi)

6446. PAS chr3 0368 OG M1 M8 GLNG Golgi N linked glycosylation II sec MPOLI complex
   3.6 GDP-D-mannose + PAS_chr3_0368_OG_M1_M8_GNG_G1 → 3.6 GDP + PAS_chr3_0368_OG_M1_M8_GNG_G2  (Golgi)

6447. PAS chr3 0368 OG M1 M8 GLNG Golgi N linked glycosylation III sec MPoLII complex
   12 GDP-D-mannose + PAS_chr3_0368_OG_M1_M8_GNG_G2 → 12 GDP + PAS_chr3_0368_OG_M1_M8_GNG_G3  (Golgi)

6448. PAS chr3 0368 OG M1 M8 GLNG Golgi N linked glycosylation II sec Mnn2pA complex
   0.4 GDP-D-mannose + PAS_chr3_0368_OG_M1_M8_GNG_G3 → 0.4 GDP + PAS_chr3_0368_OG_M1_M8_GNG_G4  (Golgi)

6449. PAS chr3 0368 OG M1 M8 GNG G4 GLOG Golgi O linked manosylation I sec KTR complex
   2 GDP-D-mannose + PAS_chr3_0368_OG_M1_M8_GNG_G4 → 2 GDP + PAS_chr3_0368_OG_M1_M8_GNG_G4_GOG_G1  (Golgi)

6450. PAS_chr3_0368_OG_M1_M8_GNG_G4_GOG_G1 Mature
   PAS_chr3_0368_OG_M1_M8_GNG_G4_GOG_G1 → PAS_chr3_0368_OG_M1_M8_GNG_G4_GOG_G1_mature  (Golgi)

6451. PAS chr3 0368 OG M1 M8 GLNG Golgi N linked glycosylation II sec Mnn2pB complex
   0.4 GDP-D-mannose + PAS_chr3_0368_OG_M1_M8_GNG_G3 → 0.4 GDP + PAS_chr3_0368_OG_M1_M8_GNG_G4  (Golgi)

6452. PAS chr3 0368 OG M1 M8 GLNG Golgi N linked glycosylation II sec Mnn2pC complex
   0.4 GDP-D-mannose + PAS_chr3_0368_OG_M1_M8_GNG_G3 → 0.4 GDP + PAS_chr3_0368_OG_M1_M8_GNG_G4  (Golgi)

6453. PAS chr3 0369 GPI G6 ERAD sec Dsk2p Rad23p Uba1p complex
   PAS_chr3_0369_GPI_G6_misf_G6 → PAS_chr3_0369_misfolding  (cytoplasm)

6454. PAS_chr3_0369_degradation_misfolding_c
   PAS_chr3_0369_misfolding → PAS_chr3_0369_subunit  (cytoplasm)

6455. r_PAS_chr3_0369_subunit_degradation
   643 H2O + 643 ATP + PAS_chr3_0369_subunit → 643 H+ + 643 Phosphate + 13 L-Glutamine + 11 L-Glutamate + 643 ADP + 6 L-Methionine + 44 L-Serine + 23 L-Alanine + 12 L-Aspartate + 25 Glycine + 25 L-Asparagine + 18 L-Arginine + 10 L-Tryptophan + 39 L-Phenylalanine + 20 L-Lysine + 22 L-Tyrosine + 32 L-Threonine + 8 L-Cysteine + 81 L-Leucine + 10 L-Histidine + 42 L-Valine + 22 L-Proline + 33 L-Isoleucine  (cytoplasm)

6456. PAS_chr3_0369_GPI_G6 Mature
   PAS_chr3_0369_GPI_G6 → PAS_chr3_0369_GPI_G6_mature  (Golgi)

6457. PAS_chr3_0371_degradation_misfolding_c
   PAS_chr3_0371_misfolding → PAS_chr3_0371_subunit  (cytoplasm)

6458. r_PAS_chr3_0371_subunit_degradation
   497 H2O + 497 ATP + PAS_chr3_0371_subunit → 497 H+ + 497 Phosphate + 14 L-Glutamine + 31 L-Glutamate + 497 ADP + 14 L-Methionine + 16 L-Serine + 34 L-Alanine + 24 L-Aspartate + 32 Glycine + 12 L-Asparagine + 15 L-Arginine + 5 L-Tryptophan + 16 L-Phenylalanine + 30 L-Lysine + 26 L-Tyrosine + 26 L-Threonine + 2 L-Cysteine + 25 L-Leucine + 9 L-Histidine + 29 L-Valine + 13 L-Proline + 11 L-Isoleucine  (cytoplasm)

6459. PAS chr3 0371 M8 GLNG Golgi N linked glycosylation I sec Och1p complex
   GDP-D-mannose + PAS_chr3_0371_M8 → GDP + PAS_chr3_0371_M8_GNG_G1  (Golgi)